SRR9205993.asm1 (Gibbons-Lab/2021_microbiome_course_data): Polyprenyl Metabolism
Organism: an organism or community that the file does not name
8 reactions and 3 genes.
The model file names no subsystems; reactions are grouped by the subsystem or pathway that their identifiers have in BiGG, VMH, KEGG or MetaCyc, so a group may be only a fragment of its pathway.

1. HMEDS
   2-C-methyl-D-erythritol 2,4-cyclodiphosphate + 2 Reduced ferredoxin -> 2 Oxidized ferredoxin + H2O + Hmbpp c  (cytosol)
   Genes: k141_25_33

2. HMEDR
   2 H+ + Hmbpp c + NADH -> H2O + Isopentenyl diphosphate + NAD+  (cytosol)

3. DCPDPS
   Farnesyl diphosphate + 7 Isopentenyl diphosphate -> (E,E,E,E,E,E,E,Z,Z) Decaprenyl diphosphate + 7 Diphosphate  (cytosol)

4. UDPDPS2
   (E,E,E,E,E,E,E,Z,Z) Decaprenyl diphosphate + Isopentenyl diphosphate + H+ -> Diphosphate + Undecaprenyl diphosphate  (cytosol)
   Genes: k141_5_53

5. Decaprenyl synthase (DPPS), EC 2.5.1.91
   Farnesyl diphosphate + 7 Isopentenyl diphosphate -> All trans Decaprenyl diphosphate + 7 Diphosphate  (cytosol)
   Genes: k141_37_127 or k141_5_53

6. Undecaprenyl-diphosphate synthase (UDPDPS)
   All trans Decaprenyl diphosphate + Isopentenyl diphosphate + H+ -> Diphosphate + Undecaprenyl diphosphate  (cytosol)
   Genes: k141_5_53

7. IPDPUDCT
   Geranylgeranyl diphosphate + 7 Isopentenyl diphosphate + H+ -> 7 Diphosphate + Undecaprenyl diphosphate  (cytosol)
   Genes: k141_5_53

8. 2C-methyl-D-erythritol 2,4 cyclodiphosphate dehydratase (MECDPDH)
   2-C-methyl-D-erythritol 2,4-cyclodiphosphate + H+ -> 1-hydroxy-2-methyl-2-(E)-butenyl 4-diphosphate + H2O  (cytosol)
   Genes: k141_25_33